Reactions with no subsystem in Staphylococcus aureus subsp aureus 21345
Subsystem of AGORA2 Staphylococcus aureus subsp aureus 21345, a genome-scale metabolic model of Staphylococcus aureus subsp aureus 21345, version 2.01. It holds 13 reactions and 19 genes.

reaction | equation | compartment | EC | gene rule | PMID
ATPS4: ATP synthase (four protons for one ATP) | ADP [cytosol] + 4 H+ [extracellular space] + phosphate [cytosol] → ATP [cytosol] + H2O [cytosol] + 3 H+ [cytosol] | several | 3.6.3.14 | unknown gene and SA21345_RS11430 and SA21345_RS11425 and SA21345_RS11415 and unknown gene and SA21345_RS11420 and unknown gene and SA21345_RS11410 and unknown gene | -
CYTBD: cytochrome oxidase bd (ubiquinol-8: 2 protons) | 2 H+ [cytosol] + 0.5 O2 [cytosol] + Ubiquinol-8 [cytosol] → H2O [cytosol] + 2 H+ [extracellular space] + Ubiquinone-8 [cytosol] | several | 1.10.3.14 | 904774.3.1886.peg or 904774.3.1887.peg | -
HYD1: hydrogenase (ubiquinone-8: 2 protons) | Hydrogen [cytosol] + 2 H+ [cytosol] + Ubiquinone-8 [cytosol] → 2 H+ [extracellular space] + Ubiquinol-8 [cytosol] | several | 1.12.99.6 | unknown gene and SA21345_RS13635 and unknown genes | -
NADH5: NADH dehydrogenase (ubiquinone-8 ) | H+ + NADH + Ubiquinone-8 → NAD+ + Ubiquinol-8 | cytosol | 1.6.5.3 | (SA21345_RS09565 or SA21345_RS09580) or SA21345_RS06745 | -
NO3R1: Nitrate reductase (Ubiquinol-8) | 2 H+ [cytosol] + Nitrate [cytosol] + Ubiquinol-8 [cytosol] → H2O [cytosol] + 2 H+ [extracellular space] + Nitrite [cytosol] + Ubiquinone-8 [cytosol] | several | 1.7.99.4 | 904774.3.2190_3.peg or 904774.3.2191_4.peg or 904774.3.2192_2.peg or 904774.3.2193_1.peg | -
CYOmq: Cytochrome oxidase, proton pump (Menaquinol) | 4 H+ [cytosol] + Menaquinol 8 [cytosol] + 0.5 O2 [cytosol] → H2O [cytosol] + 4 H+ [extracellular space] + Menaquinone 8 [cytosol] | several | 1.10.3.12 | 904774.3.1858_10.peg or 904774.3.1859_9.peg or 904774.3.1860_11.peg or 904774.3.1861_12.peg | -
NADH10: NADH dehydrogenase (menaquinone-8 & 0 protons) | H+ + Menaquinone 8 + NADH → Menaquinol 8 + NAD+ | cytosol | 1.6.5.3 | (SA21345_RS09580 or SA21345_RS09565) or SA21345_RS06745 | -
CYTBD2: cytochrome oxidase bd (menaquinol-8: 2 protons) | 2 H+ [cytosol] + Menaquinol 8 [cytosol] + 0.5 O2 [cytosol] → H2O [cytosol] + 2 H+ [extracellular space] + Menaquinone 8 [cytosol] | several | 1.10.3.12 | 904774.3.1886.peg or 904774.3.1887.peg | -
bio1 | 0.0079397 10-Formyltetrahydrofolate + 0.0079397 2-Demethylmenaquinone 8 + 0.0079397 5-Methyltetrahydrofolate + 0.0079397 acyl carrier protein + 0.0018061 Peptidoglycan polymer (n subunits) + 0.0079397 Adenosylcobalamin + 0.0018061 Anteisoheptadecanoyllipoteichoic acid (n=24), linked, unsubstituted + 0.0018061 Anteisoheptadecanoyllipoteichoic acid (n=24), linked, N-acetyl-D-glucosamine + 0.0018061 Anteisoheptadecanoyllipoteichoic acid (n=24), linked, D-alanine substituted + 0.0018061 Anteisoheptadecanoyllipoteichoic acid (n=24), linked, glucose substituted + 0.26756 L-alanine + 0.0079397 S-Adenosyl-L-methionine + 0.1934 L-arginine + 0.14833 L-asparagine + 0.14833 L-aspartate + 41.2914 ATP + 0.0079397 calcium(2+) + 0.0079397 Chloride + 0.0085871 cardiolipin (tetraoctadecanoyl, n-C18:0) + 0.0085871 cardiolipin (14-methyl-hexadecanoyl, anteiso-C17) + 0.0085871 cardiolipin (15-methyl-hexadecanoyl, iso-C17) + 0.0079397 CoA + 0.0079397 Co2+ + 0.026124 CTP + 0.0079397 Cu2+ + 0.056954 L-cysteine + 0.018089 dATP + 0.0087892 dCTP + 0.0087892 dGTP + DNA replication + 0.018089 dTTP + 0.0079397 FAD + 0.0079397 Fe2+ + 0.0079397 Fe3+ + 0.261 L-glutamine + 0.261 L-glutamate + 0.40933 Glycine + 0.0018061 glycerol teichoic acid (n=45), linked, unsubstituted + 0.0018061 glycerol teichoic acid (n=45), linked, D-ala substituted + 0.0018061 glycerol teichoic acid (n=45), linked, glucose substituted + 0.0079397 Reduced glutathione + 0.042403 GTP + 41.257 H+ + 0.081948 L-histidine + 0.0018061 Isoheptadecanoyllipoteichoic acid (n=24), linked, unsubstituted + 0.0018061 Isoheptadecanoyllipoteichoic acid (n=24), linked, N-acetyl-D-glucosamine + 0.0018061 Isoheptadecanoyllipoteichoic acid (n=24), linked, D-alanine substituted + 0.0018061 Isoheptadecanoyllipoteichoic acid (n=24), linked, glucose substituted + 0.27043 L-isoleucine + 0.0079397 potassium + 0.34746 L-leucine + 0.3237 L-lysine + 0.1135 L-methionine + 0.0079397 magnesium + 0.0079397 Mn2+ + 0.0079397 Menaquinone 8 + 0.0079397 NAD+ + 0.0079397 NADP+ + 0.0085871 phosphatidylethanolamine (dioctadecanoyl, n-C18:0) + 0.0085871 Phosphatidylethanolamine (14-methyl-hexadecanoyl, anteiso-C17) + 0.0085871 Phosphatidylethanolamine (15-methyl-hexadecanoyl, iso-C17) + 0.0085871 Phosphatidylglycerol (dioctadecanoyl, n-C18:0) + 0.0085871 Phosphatidylglycerol (14-methyl-hexadecanoyl, anteiso-C17) + 0.0085871 Phosphatidylglycerol (15-methyl-hexadecanoyl, iso-C17) + 0.17619 L-phenylalanine + 0.0079397 Protoheme + 0.16103 L-proline + Protein biosynthesis + 0.0079397 Putrescine + 0.0079397 Pyridoxal 5-phosphate + 0.0079397 Ubiquinone-8 + 0.0079397 Riboflavin + RNA transcription + 0.21675 L-serine + 0.0079397 Siroheme + 0.0079397 sulfate + 0.0079397 Spermidine + 0.0018061 Stearoyllipoteichoic acid (n=24), linked, unsubstituted + 0.0018061 Stearoyllipoteichoic acid (n=24), linked, N-acetyl-D-glucosamine + 0.0018061 Stearoyllipoteichoic acid (n=24), linked, D-alanine substituted + 0.0018061 Stearoyllipoteichoic acid (n=24), linked, glucose substituted + 0.0018061 minor teichoic acid (acetylgalactosamine glucose phosphate, n=30) + 0.001806 teichuronic acid (GlcA + GalNac, 45 repeating unit) + 0.0079397 5,6,7,8-Tetrahydrofolate + 0.0079397 Thiamine diphosphate + 0.18684 L-threonine + 0.054496 L-tryptophan + 0.11104 L-tyrosine + 0.0018061 Undecaprenyl diphosphate + 0.001806 UDP-D-glucuronate + 0.028225 UTP + 0.30772 L-valine + 0.0079397 Zinc → 0.0072242 Peptidoglycan polymer (n-1 subunits) + 41.257 ADP + 0.0079397 apoprotein + Produced biomass + 0.0079397 Cobinamide + 0.0079397 5,6-Dimethylbenzimidazole + 45.354 H2O + 41.2491 phosphate + 0.1849 Diphosphate | cytosol | - | - | -
NO3R2: Nitrate reductase (Menaquinol-8) | 2 H+ [cytosol] + Menaquinol 8 [cytosol] + Nitrate [cytosol] → H2O [cytosol] + 2 H+ [extracellular space] + Menaquinone 8 [cytosol] + Nitrite [cytosol] | several | 1.7.99.4 | 904774.3.2190_3.peg or 904774.3.2191_4.peg or 904774.3.2192_2.peg or 904774.3.2193_1.peg | -
TMAOR1: Trimethylamine N-oxide reductase (menaquinol 8) | H+ + Menaquinol 8 + Trimethylamine N-oxide → H2O + Menaquinone 8 + trimethylamine | cytosol | 1.6.6.9 | - | -
NADH9: NADH dehydrogenase (demethylmenaquinone-8 & 0 protons) | 2-Demethylmenaquinone 8 + H+ + NADH → 2-Demethylmenaquinol 8 + NAD+ | cytosol | 1.6.5.3 | (SA21345_RS09565 or SA21345_RS09580) or SA21345_RS06745 | -
TMAOR2: Trimethylamine N-oxide reductase (demethylmenaquinol 8) | 2-Demethylmenaquinol 8 + H+ + Trimethylamine N-oxide → 2-Demethylmenaquinone 8 + H2O + trimethylamine | cytosol | 1.6.6.9 | - | -